Fatty Acid Degradation in Pseudomonas aeruginosa
Subsystem of Pseudomonas_aeruginosa_T38079_SEED_model (liaochen1988/Source_code_for_Pseudomonas_Metabolomics_Paper), a genome-scale metabolic model of Pseudomonas aeruginosa. It holds 7 reactions and 26 genes.
The model file names no subsystems; reactions are grouped by the subsystem or pathway that their identifiers have in BiGG, VMH, KEGG or MetaCyc, so a group may be only a fragment of its pathway.

- NAD + (S)-3-Hydroxybutyryl-CoA <-> NADH + H+ + Acetoacetyl-CoA in the cytosol_0. (S)-3-Hydroxybutanoyl-CoA:NAD+ oxidoreductase (EC 1.1.1.211, 1.1.1.35), encoded by ((fig|287.6628.peg.6041 or fig|287.6628.peg.3757 or fig|287.6628.peg.3644 or fig|287.6628.peg.2013 or fig|287.6628.peg.2659) and unknown gene) or (fig|287.6628.peg.3644 or fig|287.6628.peg.2013 or fig|287.6628.peg.2659 or fig|287.6628.peg.6041 or fig|287.6628.peg.3757).
- 2 Acetyl-CoA <-> CoA + Acetoacetyl-CoA in the cytosol_0. Acetyl-CoA:acetyl-CoA C-acetyltransferase (EC 2.3.1.9), encoded by (fig|287.6628.peg.1069 or fig|287.6628.peg.2660 or fig|287.6628.peg.2014 or fig|287.6628.peg.1553 or fig|287.6628.peg.3645 or fig|287.6628.peg.5583) or (fig|287.6628.peg.3645 or fig|287.6628.peg.3358 or fig|287.6628.peg.1553 or fig|287.6628.peg.1429 or fig|287.6628.peg.2660 or fig|287.6628.peg.1069).
- FAD + H+ + Glutaryl-CoA <-> CO2 + Crotonyl-CoA + FADH2 in the cytosol_0. Glutaryl-CoA:(acceptor) 2,3-oxidoreductase (decarboxylating) (EC 1.3.99.7), encoded by fig|287.6628.peg.489.
- Crotonyl-CoA + FADH2 -> FAD + H+ + Butyryl-CoA in the cytosol_0. Butanoyl-CoA:oxygen 2-oxidoreductase (EC 1.3.3.6, 1.3.8.1, 1.3.99.-), encoded by fig|287.6628.peg.3344.
- (S)-3-Hydroxybutyryl-CoA <-> H2O + Crotonyl-CoA in the cytosol_0. (S)-3-Hydroxybutanoyl-CoA hydro-lyase (EC 4.2.1.-, 4.2.1.17, 4.2.1.55), encoded by fig|287.6628.peg.4970 or fig|287.6628.peg.1581 or fig|287.6628.peg.2013 or fig|287.6628.peg.2280 or fig|287.6628.peg.4405 or fig|287.6628.peg.3644 or fig|287.6628.peg.2198 or fig|287.6628.peg.6041.
- NAD + 1-Alcohol <-> NADH + H+ + RCHO in the cytosol_0. primary_alcohol:NAD+ oxidoreductase (EC 1.1.1.1, 1.1.1.71), encoded by fig|287.6628.peg.4262 or fig|287.6628.peg.2948 or fig|287.6628.peg.6039 or fig|287.6628.peg.3207 or fig|287.6628.peg.6290 or fig|287.6628.peg.3368.
- (S)-3-Hydroxybutyryl-CoA <-> (R)-3-Hydroxybutanoyl-CoA in the cytosol_0. (S)-3-Hydroxybutanoyl-CoA 3-epimerase (EC 5.1.2.3), encoded by (fig|287.6628.peg.6041 or fig|287.6628.peg.2013 or fig|287.6628.peg.3644) or (fig|287.6628.peg.2013 or fig|287.6628.peg.3644 or fig|287.6628.peg.6041).

Genes: fig|287.6628.peg.6041, fig|287.6628.peg.3757, fig|287.6628.peg.3644, fig|287.6628.peg.2013, fig|287.6628.peg.2659, fig|287.6628.peg.1069, fig|287.6628.peg.2660, fig|287.6628.peg.2014, fig|287.6628.peg.1553, fig|287.6628.peg.3645, fig|287.6628.peg.5583, fig|287.6628.peg.3358, fig|287.6628.peg.1429, fig|287.6628.peg.489, fig|287.6628.peg.3344, fig|287.6628.peg.4262, fig|287.6628.peg.2948, fig|287.6628.peg.6039, fig|287.6628.peg.3207, fig|287.6628.peg.6290, fig|287.6628.peg.3368, fig|287.6628.peg.4970, fig|287.6628.peg.1581, fig|287.6628.peg.2280, fig|287.6628.peg.4405, fig|287.6628.peg.2198